One subsystem of curated_model_2017_09_19_15:20:31 (gulermalaria/iPfal17_curation), a genome-scale metabolic model of an organism or community that the file does not name: 6 reactions and 6 genes.
The model file names no subsystems; reactions are grouped by the subsystem or pathway that their identifiers have in BiGG, VMH, KEGG or MetaCyc, so a group may be only a fragment of its pathway.

- rotein-linke + 0.1 alpha-D-Glucosyl)3-(alpha-D-mannosyl)8-beta-D-mannosyl-diacetylchitobiosyldiphosphodolichol → 0.1 Dolichol diphosphate + alpha-D-Glucosyl)3-(alpha-D-mannosyl)8-beta-D-mannosyl-diacetylchitobiosyl-L-asparagine + H in the cytoplasm. dolichyl-diphosphooligosaccharide-protein glycotransferase, encoded by PF11_0173 or PFI0960w.
- 0.1 Dolichol diphosphate + H2O → 0.1 Dolichol_phosphate + H + Phosphate in the cytoplasm. Dolichyl-diphosphate phosphohydrolase (EC 3.6.1.43), encoded by MAL8P1_202.
- 0.1 Dolichol_phosphate + UDP N acetyl D glucosamine → 0.1 N-Acetyl-D-glucosaminyldiphosphodolichol, human liver homolog + UMP in the cytoplasm. UDP-GlcNAc:dolichyl-phosphate N-acetylglucosaminephosphotransferase, encoded by PFC0935c.
- Dolichol_phosphate + GDP D mannose → Dolichyl phosphate D-mannose + GDP in the cytoplasm. Dolichyl-phosphate beta-D-mannosyltransferase, encoded by PF11_0427.
- 0.1 Dolichyl phosphate D-mannose + 0.1 alpha-D-Mannosyl)4-beta-D-mannosyl-diacetylchitobiosyldiphosphodolichol → 0.1 Dolichol_phosphate + H + 0.1 alpha-D-Mannosyl)5-beta-D-mannosyl-diacetylchitobiosyldiphosphodolichol in the cytoplasm. Dolichyl-phosphate-mannose-glycolipid alpha-mannosyltransferase (doldpglcnacglcnacman(manman)manmanman), encoded by MAL13P1_210.
- 0.1 Dolichyl phosphate D-mannose + 0.1 alpha-D-Mannosyl)5-beta-D-mannosyl-diacetylchitobiosyldiphosphodolichol → 0.1 Dolichol_phosphate + H + 0.1 alpha-D-Mannosyl)6-beta-D-mannosyl-diacetylchitobiosyldiphosphodolichol in the cytoplasm. Dolichyl-phosphate-mannose-glycolipid alpha-mannosyltransferase (doldpglcnacglcnacman(man(man)manman)manmanman), encoded by MAL13P1_210.

Genes: PF11_0173, PFI0960w, PFC0935c, MAL8P1_202, MAL13P1_210, PF11_0427

Subsystem: N-Glycan biosynthesis